A KEGG organism pathway
Organism: Priestia megaterium DSM 319 (Prokaryotes > Bacteria > Bacilli > Priestia)
Projected from a reference pathway through KEGG orthologs, so not all of it need apply to this organism.

Genes
  eno (BMD_5034): enolase [K01689; EC 4.2.1.11]
  pnp (BMD_4132): polynucleotide phosphorylase (PNPase) [K00962; EC 2.7.7.8]
  rnr (BMD_5031): ribonuclease R [K12573; EC 3.1.13.1]
  BMD_0215: ATP-dependent RNA helicase [K05592; EC 5.6.2.7]
  dbpA (BMD_0763): ATP-dependent RNA helicase [K05592; EC 5.6.2.7]
  BMD_2792: ATP-dependent RNA helicase [K05592; EC 5.6.2.7]
  recQ (BMD_2212): ATP-dependent DNA helicase RecQ [K03654; EC 5.6.2.4]
  recQ (BMD_4347): ATP-dependent DNA helicase RecQ [K03654; EC 5.6.2.4]
  rho (BMD_5158): transcription termination factor Rho [K03628]
  BMD_4105: conserved hypothetical protein [K18682; EC 3.1.-.-]
  rnjA (BMD_1320): ribonuclease J1 [K12574; EC 3.1.-.-]
  BMD_1554: metallo-beta-lactamase domain protein [K12574; EC 3.1.-.-]
  BMD_4123: Metallo-beta-lactamase family protein [K12574; EC 3.1.-.-]
  pfkA (BMD_3977): 6-phosphofructokinase [K00850; EC 2.7.1.11]
  dnaK (BMD_4551): chaperone protein DnaK [K04043]
  groEL (BMD_0261): 60 kDa chaperonin [K04077; EC 5.6.1.7]
  hfq (BMD_4092): RNA chaperone Hfq [K03666]
  ppk (BMD_1300): polyphosphate kinase [K00937; EC 2.7.4.1]

Name of this pathway: RNA degradation - Priestia megaterium DSM 319
KEGG pathway bmd03018
Class: Genetic Information Processing > Folding, sorting and degradation
